One subsystem of workspaceFinalTests12thSep (franciscozorrilla/Chalmers-iGEM2018), a genome-scale metabolic model of an organism or community that the file does not name: 16 reactions and 2 genes.

1. PI 4-P 5-kinase (1-16:0, 2-16:1), nucleus, EC 2.7.1.68
   ATP + 1-phosphatidyl-1D-myo-inositol 4-phosphate (1-16:0, 2-16:1) → ADP + H+ + 1-phosphatidyl-1D-myo-inositol 4,5-bisphosphate (1-16:0, 2-16:1)  (system)
   Genes: KQC44772.1
   Note: Reaction included by getModelFromHomology

2. PI 4-P 5-kinase (1-16:1, 2-16:1), nucleus, EC 2.7.1.68
   ATP + 1-phosphatidyl-1D-myo-inositol 4-phosphate (1-16:1, 2-16:1) → ADP + H+ + 1-phosphatidyl-1D-myo-inositol 4,5-bisphosphate (1-16:1, 2-16:1)  (system)
   Genes: KQC44772.1
   Note: Reaction included by getModelFromHomology

3. PI 4-P 5-kinase (1-18:0, 2-16:1), nucleus, EC 2.7.1.68
   ATP + 1-phosphatidyl-1D-myo-inositol 4-phosphate (1-18:0, 2-16:1) → ADP + H+ + 1-phosphatidyl-1D-myo-inositol 4,5-bisphosphate (1-18:0, 2-16:1)  (system)
   Genes: KQC44772.1
   Note: Reaction included by getModelFromHomology

4. PI 4-P 5-kinase (1-18:1, 2-16:1), nucleus, EC 2.7.1.68
   ATP + 1-phosphatidyl-1D-myo-inositol 4-phosphate (1-18:1, 2-16:1) → ADP + H+ + 1-phosphatidyl-1D-myo-inositol 4,5-bisphosphate (1-18:1, 2-16:1)  (system)
   Genes: KQC44772.1
   Note: Reaction included by getModelFromHomology

5. PI 4-P 5-kinase (1-16:0, 2-18:1), nucleus, EC 2.7.1.68
   ATP + 1-phosphatidyl-1D-myo-inositol 4-phosphate (1-16:0, 2-18:1) → ADP + H+ + 1-phosphatidyl-1D-myo-inositol 4,5-bisphosphate (1-16:0, 2-18:1)  (system)
   Genes: KQC44772.1
   Note: Reaction included by getModelFromHomology

6. PI 4-P 5-kinase (1-16:1, 2-18:1), nucleus, EC 2.7.1.68
   ATP + 1-phosphatidyl-1D-myo-inositol 4-phosphate (1-16:1, 2-18:1) → ADP + H+ + 1-phosphatidyl-1D-myo-inositol 4,5-bisphosphate (1-16:1, 2-18:1)  (system)
   Genes: KQC44772.1
   Note: Reaction included by getModelFromHomology

7. PI 4-P 5-kinase (1-18:0, 2-18:1), nucleus, EC 2.7.1.68
   ATP + 1-phosphatidyl-1D-myo-inositol 4-phosphate (1-18:0, 2-18:1) → ADP + H+ + 1-phosphatidyl-1D-myo-inositol 4,5-bisphosphate (1-18:0, 2-18:1)  (system)
   Genes: KQC44772.1
   Note: Reaction included by getModelFromHomology

8. PI 4-P 5-kinase (1-18:1, 2-18:1), nucleus, EC 2.7.1.68
   ATP + 1-phosphatidyl-1D-myo-inositol 4-phosphate (1-18:1, 2-18:1) → ADP + H+ + 1-phosphatidyl-1D-myo-inositol 4,5-bisphosphate (1-18:1, 2-18:1)  (system)
   Genes: KQC44772.1
   Note: Reaction included by getModelFromHomology

9. PC phospholipase D (1-16:0, 2-16:1), cell envelope, EC 3.1.4.4
   H2O + phosphatidylcholine (1-16:0, 2-16:1) → choline + H+ + phosphatidate (1-16:0, 2-16:1)  (system)
   Genes: KQC42600.1
   Note: Reaction included by getModelFromHomology

10. PC phospholipase D (1-16:1, 2-16:1), cell envelope, EC 3.1.4.4
   H2O + phosphatidylcholine (1-16:1, 2-16:1) → choline + H+ + phosphatidate (1-16:1, 2-16:1)  (system)
   Genes: KQC42600.1
   Note: Reaction included by getModelFromHomology

11. PC phospholipase D (1-18:0, 2-16:1), cell envelope, EC 3.1.4.4
   H2O + phosphatidylcholine (1-18:0, 2-16:1) → choline + H+ + phosphatidate (1-18:0, 2-16:1)  (system)
   Genes: KQC42600.1
   Note: Reaction included by getModelFromHomology

12. PC phospholipase D (1-18:1, 2-16:1), cell envelope, EC 3.1.4.4
   H2O + phosphatidylcholine (1-18:1, 2-16:1) → choline + H+ + phosphatidate (1-18:1, 2-16:1)  (system)
   Genes: KQC42600.1
   Note: Reaction included by getModelFromHomology

13. PC phospholipase D (1-16:0, 2-18:1), cell envelope, EC 3.1.4.4
   H2O + phosphatidylcholine (1-16:0, 2-18:1) → choline + H+ + phosphatidate (1-16:0, 2-18:1)  (system)
   Genes: KQC42600.1
   Note: Reaction included by getModelFromHomology

14. PC phospholipase D (1-16:1, 2-18:1), cell envelope, EC 3.1.4.4
   H2O + phosphatidylcholine (1-16:1, 2-18:1) → choline + H+ + phosphatidate (1-16:1, 2-18:1)  (system)
   Genes: KQC42600.1
   Note: Reaction included by getModelFromHomology

15. PC phospholipase D (1-18:0, 2-18:1), cell envelope, EC 3.1.4.4
   H2O + phosphatidylcholine (1-18:0, 2-18:1) → choline + H+ + phosphatidate (1-18:0, 2-18:1)  (system)
   Genes: KQC42600.1
   Note: Reaction included by getModelFromHomology

16. PC phospholipase D (1-18:1, 2-18:1), cell envelope, EC 3.1.4.4
   H2O + phosphatidylcholine (1-18:1, 2-18:1) → choline + H+ + phosphatidate (1-18:1, 2-18:1)  (system)
   Genes: KQC42600.1
   Note: Reaction included by getModelFromHomology

Subsystem: Endocytosis